One subsystem of Lactobacillus curvatus NRIC0822 (Tjmoutinho/Lactobacillus), a genome-scale metabolic model of Latilactobacillus curvatus: 7 reactions and 5 genes.
The model file names no subsystems; reactions are grouped by the subsystem or pathway that their identifiers have in BiGG, VMH, KEGG or MetaCyc, so a group may be only a fragment of its pathway.

1. UDP-N-acetylmuramoyl-L-alanyl-D-glutamate:L-lysine gamma-ligase (ADP-forming), EC 6.3.2.7
   ATP + L-Lysine + UDP-N-acetylmuramoyl-L-alanyl-D-glutamate <=> ADP + Phosphate + H+ + UDP-N-acetylmuramoyl-L-alanyl-D-glutamyl-L-lysine  (cytosol)
   Genes: 28038_._10_._peg_._963

2. Undecaprenyl-diphosphate phosphohydrolase, EC 3.6.1.27
   H2O + Bactoprenyl diphosphate => Phosphate + 2 H+ + Undecaprenylphosphate  (cytosol)
   Genes: 28038_._10_._peg_._1106

3. UDPMurAc(oyl-L-Ala-D-gamma-Glu-L-Lys-D-Ala-D-Ala):undecaprenyl-phosphate phospho-N-acetylmuramoyl-pentapeptide-transferase, EC 2.7.8.13
   Undecaprenylphosphate + UDPMurAc(oyl-L-Ala-D-gamma-Glu-L-Lys-D-Ala-D-Ala) <=> UMP + MurAc(oyl-L-Ala-D-gamma-Glu-L-Lys-D-Ala-D-Ala)-diphospho- undecaprenol  (cytosol)
   Genes: 28038_._10_._peg_._1917

4. UDP-N-acetylmuramoyl-L-alanyl-gamma-D-glutamyl-meso-2,6-diaminopimeloyl-D-alanyl-D-alanine:undecaprenyl-phosphate phospho-N-acetylmuramoyl-pentapeptide-transferase, EC 2.7.8.13
   Undecaprenylphosphate + UDP-N-acetylmuramoyl-L-alanyl-D-glutamyl-6-carboxy-L-lysyl-D-alanyl- D-alanine <=> UMP + Undecaprenyl-diphospho-N-acetylmuramoyl-L-alanyl-D-glutamyl-meso-2-6-diaminopimeloyl-D-alanyl-D-alanine  (cytosol)
   Genes: 28038_._10_._peg_._1917

5. UDP-N-acetyl-D-glucosamine:undecaprenyl-diphospho-N-acetylmuramoyl-L-alanyl-gamma-D-glutamyl-meso-2,6-diaminopimeloyl-D-alanyl-D-alanine 4-beta-N-acetylglucosaminlytransferase, EC 2.4.1.227
   UDP-N-acetylglucosamine + Undecaprenyl-diphospho-N-acetylmuramoyl-L-alanyl-D-glutamyl-meso-2-6-diaminopimeloyl-D-alanyl-D-alanine <=> UDP + Undecaprenyl-diphospho-N-acetylmuramoyl--N-acetylglucosamine-L-ala-D-glu-meso-2-6-diaminopimeloyl-D-ala-D-ala  (cytosol)
   Genes: 28038_._10_._peg_._1611

6. UDP-N-acetyl-D-glucosamine:N-acetyl-alpha-D-muramyl(oyl-L-Ala-gamma-D-Glu-L-Lys-D-Ala-D-Ala)-diphosphoundecaprenol 4-beta-N-acetylglucosaminlytransferase, EC 2.4.1.227
   UDP-N-acetylglucosamine + MurAc(oyl-L-Ala-D-gamma-Glu-L-Lys-D-Ala-D-Ala)-diphospho- undecaprenol <=> UDP + Undecaprenyl-diphospho-N-acetylmuramoyl-(N-acetylglucosamine)-L-alanyl-gamma-D-glutamyl-L-lysyl-D-alanyl-D-alanine  (cytosol)
   Genes: 28038_._10_._peg_._1611

7. Undecaprenyl-diphospho-N-acetylmuramoyl-(N-acetylglucosamine)-L-alanyl-gamma-D-glutamyl-L-lysyl-D-alanyl-D-alanine:ammonia ligase (ADP-forming), EC 6.3.5.-
   ATP + NH3 + Undecaprenyl-diphospho-N-acetylmuramoyl-(N-acetylglucosamine)-L-alanyl-gamma-D-glutamyl-L-lysyl-D-alanyl-D-alanine => ADP + Phosphate + H+ + Undecaprenyl-diphospho-N-acetylmuramoyl-(N-acetylglucosamine)-L-alanyl-D-isoglutaminyl-L-lysyl-D-alanyl-D-alanine  (cytosol)
   Genes: 28038_._10_._peg_._974

Genes: 28038_._10_._peg_._1611, 28038_._10_._peg_._1917, 28038_._10_._peg_._963, 28038_._10_._peg_._974, 28038_._10_._peg_._1106

Subsystem: Peptidoglycan biosynthesis